One subsystem of 1262895.0 (lanl/friendlyNets), a genome-scale metabolic model of Eubacterium sp. CAG:86: 5 reactions and 5 genes.
The model file names no subsystems; reactions are grouped by the subsystem or pathway that their identifiers have in BiGG, VMH, KEGG or MetaCyc, so a group may be only a fragment of its pathway.

reaction | equation | compartment | EC | gene rule | PMID
sn-Glycero-3-phosphocholine glycerophosphohydrolase | Glycerophosphocholine + H2O => Choline + H+ + Glycerol-3-phosphate | cytosol | 3.1.4.2, 3.1.4.46 | CCX83668.1 or CCX81525.1 | -
sn-Glycerol-3-phosphate:NADP+ 2-oxidoreductase | NADP + Glycerol-3-phosphate <=> NADPH + H+ + Glycerone-phosphate | cytosol | 1.1.1.94 | CCX82397.1 | -
sn-Glycerol-3-phosphate:NAD+ 2-oxidoreductase | NAD + Glycerol-3-phosphate <=> NADH + H+ + Glycerone-phosphate | cytosol | 1.1.1.8, 1.1.1.94 | CCX82397.1 | -
CTP:sn-glycerol-3-phosphate cytidylyltransferase | CTP + Glycerol-3-phosphate => CDPglycerol + PPi | cytosol | 2.7.7.39 | CCX81522.1 or CCX84891.1 | -
sn-Glycero-3-phosphoethanolamine glycerophosphohydrolase | H2O + Glycerophosphoethanolamine => Aminoethanol + H+ + Glycerol-3-phosphate | cytosol | 3.1.4.2, 3.1.4.46 | CCX83668.1 or CCX81525.1 | -

Genes: CCX82397.1, CCX83668.1, CCX81525.1, CCX81522.1, CCX84891.1

Subsystem: Glycerophospholipid metabolism